PlantCoreMetabolism v1.3.0 (NAMlab/PlantEd): NADHtocytochromeless thanigreater thanbdless than/igreater thanoxidaseelectrontransfer
Organism: an organism or community that the file does not name
3 reactions.

- 5 H+ [mitochondrion] + UBIQUINONE [mitochondrion innermembrane interacting with cristal space] + NADH [mitochondrion] → 4 H+ [mitochondrial intermembrane space] + UBIQUINOL [mitochondrion innermembrane interacting with cristal space] + NAD [mitochondrion]. NADH-DEHYDROG-A-RXN:NADH dehydrogenase (ubiquinone) (EC 1.6.5.3), no gene assigned.
- UBIQUINONE [mitochondrion innermembrane interacting with cristal space] + NADH [mitochondrion] + 5 H+ [mitochondrion] → 4 H+ [mitochondrial intermembrane space] + UBIQUINOL [mitochondrion innermembrane interacting with cristal space] + NAD [mitochondrion]. NADH-DEHYDROG-A-RXN:NADH dehydrogenase (ubiquinone) (EC 1.6.5.3), no gene assigned.
- UBIQUINONE [mitochondrion innermembrane interacting with cristal space] + NADH [mitochondrion] + 5 H+ [mitochondrion] → 4 H+ [mitochondrial intermembrane space] + UBIQUINOL [mitochondrion innermembrane interacting with cristal space] + NAD [mitochondrion]. NADH-DEHYDROG-A-RXN:NADH dehydrogenase (ubiquinone) (EC 1.6.5.3), no gene assigned.